Terpenoid backbone biosynthesis in Staphylococcus aureus M0280
Subsystem of AGORA2 Staphylococcus aureus M0280, a genome-scale metabolic model of Staphylococcus aureus M0280, version 2.01. It holds 8 reactions and 5 genes.

- Glyceraldehyde 3-phosphate + H+ + Pyruvate → CO2 + 1-deoxy-D-xylulose 5-phosphate in the cytosol. 1-deoxy-D-xylulose 5-phosphate synthase (EC 4.1.3.37), no gene assigned.
- 2-trans,6-trans,10-trans-geranylgeranyl diphosphate(3-) + Isopentenyl diphosphate → all-trans-Pentaprenyl diphosphate + Diphosphate in the cytosol. geranylgeranyltranstransferase (EC 2.5.1.81), encoded by UGO_RS07285 or UGO_RS07295.
- Isopentenyl diphosphate + all-trans-Pentaprenyl diphosphate → all-trans-Hexaprenyl diphosphate + Diphosphate in the cytosol. trans-pentaprenyltranstransferase (EC 2.5.1.90), encoded by UGO_RS07285 or UGO_RS07295.
- all-trans-Hexaprenyl diphosphate + Isopentenyl diphosphate → all-trans-Heptaprenyl diphosphate + Diphosphate in the cytosol. trans-hexaprenyltranstransferase (EC 2.5.1.30), encoded by UGO_RS07295 and UGO_RS07285.
- all-trans-Heptaprenyl diphosphate + Isopentenyl diphosphate → all-trans-Octaprenyl diphosphate + Diphosphate in the cytosol. all-trans-Heptaprenyltransferase (EC 2.5.1.90), no gene assigned.
- 2-C-methyl-D-erythritol 4-phosphate + CTP + H+ → 4-(cytidine 5-diphospho)-2-C-methyl-D-erythritol + Diphosphate in the cytosol. 2-C-methyl-D-erythritol 4-phosphate cytidylyltransferase (EC 2.7.7.60), encoded by UGO_RS15155 or UGO_RS15135.
- 4-(cytidine 5-diphospho)-2-C-methyl-D-erythritol + ATP → 2-phospho-4-(cytidine 5-diphospho)-2-C-methyl-D-erythritol + ADP + H+ in the cytosol. 4-(cytidine 5-diphospho)-2-C-methyl-D-erythritol kinase (EC 2.7.1.148), encoded by UGO_RS16205.
- Farnesyl diphosphate + 4 Isopentenyl diphosphate → all-trans-Heptaprenyl diphosphate + 4 Diphosphate in the cytosol. prenyl transferase (EC 2.5.1.30), no gene assigned.